Gut microbiome atlas model msp_0273: Primary bile acid biosynthesis
Organism: [Clostridium] sp. CAG:510 (metagenomic species pangenome msp_0273)
8 reactions.
The model file names no subsystems; reactions are grouped by the subsystem or pathway that their identifiers have in BiGG, VMH, KEGG or MetaCyc, so a group may be only a fragment of its pathway.

reaction | equation | compartment | EC | gene rule | PMID
Taurocholate amidohydrolase | H2O + Taurocholate <-> Taurine + Cholate | cytosol | 3.5.1.24 | - | -
Choloyl-CoA:glycine N-choloyltransferase | Taurine + Choloyl-CoA -> CoA + H+ + Taurocholate | cytosol | 2.3.1.65 | - | -
chenodeoxycholoyltaurine amidohydrolase | H2O + Taurochenodeoxycholate <-> Taurine + Chenodiol | cytosol | 3.5.1.24, 3.5.1.74 | - | -
3alpha,7alpha-dihydroxy-5beta-cholanoyl-CoA:taurineN-choloyltransferase | Taurine + Chenodeoxycholoyl-CoA <-> CoA + Taurochenodeoxycholate | cytosol | 2.3.1.65 | - | -
Glycochenodeoxycholate amidohydrolase | H2O + Glycochenodeoxycholate <-> Glycine + Chenodiol | cytosol | 3.5.1.24 | - | -
Choloyl-CoA:glycine N-choloyltransferase | Glycine + Choloyl-CoA -> CoA + H+ + Glycocholate | cytosol | 2.3.1.65 | - | -
Glycocholate amidohydrolase | H2O + Glycocholate <-> Glycine + Cholate | cytosol | 3.5.1.24 | - | -
3alpha,7alpha-dihydroxy-5beta-cholanoyl-CoA:glycineN-choloyltransferase | Glycine + Chenodeoxycholoyl-CoA -> CoA + Glycochenodeoxycholate | cytosol | 2.3.1.65 | - | -